One subsystem of ModelinRefCondition_26dap_LL (SystemsBioinformatics/cbmpy), a genome-scale metabolic model of an organism or community that the file does not name: 11 reactions.
The model file names no subsystems; reactions are grouped by the subsystem or pathway that their identifiers have in BiGG, VMH, KEGG or MetaCyc, so a group may be only a fragment of its pathway.

1. Mehler reaction, EC 1.6.3.2
   H+ + 0.5 O2 + NADPH -> H2O + NADP+  (cytosol)

2. photosystem I (ferrocytochrome)
   2 Ferrocytochrome c6 [thylakoid lumen] + 2 Oxidized ferredoxin [cytosol] + 2 Photon [cytosol] -> 2 Ferricytochrome c6 [thylakoid lumen] + 2 Reduced ferredoxin [cytosol]

3. ferredoxin---NADP+ reductase, EC 1.18.1.2
   H+ + NADP+ + 2 Reduced ferredoxin <-> NADPH + 2 Oxidized ferredoxin  (cytosol)

4. photosystem I (plastocyanin)
   2 Plastocyanin(Cu+) [thylakoid lumen] + 2 Oxidized ferredoxin [cytosol] + 2 Photon [cytosol] -> 2 Plastocyanin(Cu2+) [thylakoid lumen] + 2 Reduced ferredoxin [cytosol]

5. Cyclic Electron Flow
   2 H+ [cytosol] + Plastoquinone [thylakoid lumen] + 2 Reduced ferredoxin [cytosol] -> Plastoquinol [thylakoid lumen] + 2 Oxidized ferredoxin [cytosol]

6. cytochrome oxidase bd (plastocianine-8_ 2 protons) (lumen)
   Plastoquinol + 0.5 O2 -> Plastoquinone + H2O  (thylakoid lumen)

7. photosystem II
   2 H+ [cytosol] + Plastoquinone [thylakoid lumen] + H2O [thylakoid lumen] + 2 Photon [cytosol] -> 2 H+ [thylakoid lumen] + Plastoquinol [thylakoid lumen] + 0.5 O2 [thylakoid lumen]

8. cytochrome b6/f complex
   2 H+ [cytosol] + Plastoquinol [thylakoid lumen] + 2 Plastocyanin(Cu2+) [thylakoid lumen] -> 4 H+ [thylakoid lumen] + Plastoquinone [thylakoid lumen] + 2 Plastocyanin(Cu+) [thylakoid lumen]

9. cytochrome c oxidase, synechocystis (2 protons)
   4 H+ [cytosol] + 2 Plastocyanin(Cu+) [thylakoid lumen] + 0.5 O2 [thylakoid lumen] -> 2 H+ [thylakoid lumen] + 2 Plastocyanin(Cu2+) [thylakoid lumen] + H2O [thylakoid lumen]

10. cytochrome b6/f complex
   2 H+ [cytosol] + 2 Ferricytochrome c6 [thylakoid lumen] + Plastoquinol [thylakoid lumen] -> 4 H+ [thylakoid lumen] + 2 Ferrocytochrome c6 [thylakoid lumen] + Plastoquinone [thylakoid lumen]

11. cytochrome c oxidase, synechocystis (2 protons)
   4 H+ [cytosol] + 2 Ferrocytochrome c6 [thylakoid lumen] + 0.5 O2 [thylakoid lumen] -> 2 H+ [thylakoid lumen] + 2 Ferricytochrome c6 [thylakoid lumen] + H2O [thylakoid lumen]

Subsystem: Photosynthesis